YgfZ|TCA Cycle|Succinate dehydrogenase|Serine-glyoxylate cycle in an organism or community that the file does not name
Subsystem of MEintmetabat2297Balanced (celawson87/reverseEcology), a genome-scale metabolic model of an organism or community that the file does not name. It holds 3 reactions and 2 genes.

1. fumarate reductase, EC 1.3.99.1
   Fumarate + Menaquinol 8 <=> Succinate + Menaquinone 8  (cytoplasm)
   Genes: (kb|g.236106.CDS.1354 and kb|g.236106.CDS.1353) or kb|g.236106.CDS.1353

2. fumarate reductase, EC 1.3.99.1
   Fumarate + 2-Demethylmenaquinol 8 <=> Succinate + 2-Demethylmenaquinone 8  (cytoplasm)
   Genes: (kb|g.236106.CDS.1354 and kb|g.236106.CDS.1353) or kb|g.236106.CDS.1353

3. succinate dehydrogenase (irreversible), EC 1.3.99.1
   Succinate + Ubiquinone-8 <=> Fumarate + Ubiquinol-8  (cytoplasm)
   Genes: (kb|g.236106.CDS.1354 and kb|g.236106.CDS.1353) or kb|g.236106.CDS.1353

Genes: kb|g.236106.CDS.1354, kb|g.236106.CDS.1353